Transport reactions in Homo sapiens (part 9 of 20)
Subsystem of blankName (saracardoso/Metabolic_Models), a genome-scale metabolic model of Homo sapiens. It holds 4034 reactions and 586 genes.

- HCO3- [cytosol] + prostaglandin I2 [extracellular] + S-glutathionyl-2-4-dinitrobenzene [cytosol] -> HCO3- [extracellular] + prostaglandin I2 [cytosol] + S-glutathionyl-2-4-dinitrobenzene [extracellular]. MAR06212, encoded by SLCO1B1. PMID 14579113, 11076396. Closed in the default model.
- prostaglandin I2 [cytosol] -> prostaglandin I2 [endoplasmic reticulum]. MAR01309, no gene assigned. Closed in the default model.
- prostaglandin I2 -> 15-Keto-Prostaglandin F2A in the cytosol. Formation of Prostaglandin I2, no gene assigned. PMID 21962087. Closed in the default model.
- HCO3- [cytosol] + prostaglandin I2 [extracellular] + S-glutathionyl-ethacrynic acid [cytosol] -> HCO3- [extracellular] + prostaglandin I2 [cytosol] + S-glutathionyl-ethacrynic acid [extracellular]. MAR06213, encoded by SLCO1B1. PMID 14579113, 11076396. Closed in the default model.
- GSH [cytosol] + HCO3- [cytosol] + prostaglandin I2 [extracellular] -> GSH [extracellular] + HCO3- [extracellular] + prostaglandin I2 [cytosol]. MAR06240, encoded by SLCO2A1. PMID 11076394, 11076396, 14579113. Closed in the default model.
- HCO3- [cytosol] + prostaglandin I2 [extracellular] -> HCO3- [extracellular] + prostaglandin I2 [cytosol]. MAR08937, no gene assigned. Closed in the default model.
- glutathionyl-leukotriene C4 [cytosol] + HCO3- [cytosol] + Chenodeoxycholate [extracellular] -> glutathionyl-leukotriene C4 [extracellular] + HCO3- [extracellular] + Chenodeoxycholate [cytosol]. Resistance-Nodulation-Cell Division (Rnd) Tcdb:2.A.60.1.14, encoded by SLCO1A2. PMID 11076394, 11076396, 14579113. Closed in the default model.
- ATP [cytosol] + H2O [cytosol] + Chenodeoxycholate [cytosol] -> ADP [cytosol] + H+ [cytosol] + Pi [cytosol] + Chenodeoxycholate [extracellular]. ATP-Binding Cassette (ABC) Tcdb:3.A.1.208.2, encoded by ABCC2. PMID 14716480, 15209530, 15297262. Closed in the default model.
- 2 Na+ [extracellular] + Chenodeoxycholate [extracellular] -> 2 Na+ [cytosol] + Chenodeoxycholate [cytosol]. Glycoside-Pentoside-Hexuronide (Gph):Cation Symporter Tcdb:2.A.28.1.1, encoded by SLC10A1. PMID 11076396, 11819755, 17404808, 6384004. Closed in the default model.
- Chenodeoxycholate [cytosol] -> Chenodeoxycholate [endoplasmic reticulum]. Facilitated Diffusion, no gene assigned. PMID 15975683. Closed in the default model.
- PAPS + Chenodeoxycholate -> H+ + PAP + sulfochenodeoxycholate in the cytosol. Formation of Sulfochenodeoxycholate, encoded by SULT2A1. PMID 19131563, 16949895. Closed in the default model.
- HCO3- [cytosol] + S-glutathionyl-2-4-dinitrobenzene [cytosol] + Chenodeoxycholate [extracellular] -> HCO3- [extracellular] + S-glutathionyl-2-4-dinitrobenzene [extracellular] + Chenodeoxycholate [cytosol]. Resistance-Nodulation-Cell Division (Rnd) Tcdb:2.A.60.1.14, encoded by SLCO1A2. PMID 11076394, 11076396, 14579113. Closed in the default model.
- HCO3- [cytosol] + S-glutathionyl-ethacrynic acid [cytosol] + Chenodeoxycholate [extracellular] -> HCO3- [extracellular] + S-glutathionyl-ethacrynic acid [extracellular] + Chenodeoxycholate [cytosol]. Resistance-Nodulation-Cell Division (Rnd) Tcdb:2.A.60.1.14, encoded by SLCO1A2. PMID 11076394, 11076396, 14579113.
- glutathionyl-leukotriene C4 [cytosol] + HCO3- [cytosol] + 10-HETE [extracellular] -> 10-HETE [cytosol] + glutathionyl-leukotriene C4 [extracellular] + HCO3- [extracellular]. Resistance-Nodulation-Cell Division (Rnd) Tcdb:2.A.60.1.5, encoded by SLCO1B1. PMID 11076396, 14579113. Closed in the default model.
- 10-HETE [cytosol] + ATP [cytosol] + H2O [cytosol] -> ADP [cytosol] + H+ [cytosol] + Pi [cytosol] + 10-HETE [extracellular]. Transport of W-Hydroxyl Arachidonic Acid, Active Transport, no gene assigned. PMID 24653705, 9831619, 5555776, 23104810. Closed in the default model.
- HCO3- [cytosol] + S-glutathionyl-2-4-dinitrobenzene [cytosol] + 10-HETE [extracellular] -> 10-HETE [cytosol] + HCO3- [extracellular] + S-glutathionyl-2-4-dinitrobenzene [extracellular]. Resistance-Nodulation-Cell Division (Rnd) Tcdb:2.A.60.1.5, encoded by SLCO1B1. PMID 11076396, 14579113. Closed in the default model.
- 10-HETE [cytosol] -> 10-HETE [extracellular]. Transport of W-Hydroxyl Arachidonic Acid, Diffusion, no gene assigned. Closed in the default model.
- HCO3- [cytosol] + S-glutathionyl-ethacrynic acid [cytosol] + 10-HETE [extracellular] -> 10-HETE [cytosol] + HCO3- [extracellular] + S-glutathionyl-ethacrynic acid [extracellular]. Resistance-Nodulation-Cell Division (Rnd) Tcdb:2.A.60.1.5, encoded by SLCO1B1. PMID 11076396, 14579113. Closed in the default model.
- GSH [cytosol] + HCO3- [cytosol] + 10-HETE [extracellular] -> 10-HETE [cytosol] + GSH [extracellular] + HCO3- [extracellular]. Resistance-Nodulation-Cell Division (Rnd) Tcdb:2.A.60.1.2, encoded by SLCO2A1. PMID 11076394, 11076396, 14579113. Closed in the default model.
- 10-HETE [extracellular] -> 10-HETE [cytosol]. Organic Anion Transporter 5 Utilized Transport, encoded by SLC22A10. PMID 11023036, 12739169, 12856180, 12883891, 1554704, 18021224, 4553030, 793184, 8725559, 8781017. Closed in the default model.
- LTD4 [cytosol] -> LTD4 [extracellular]. MAR06251, no gene assigned. PMID 12883891, 12856180, 11023036, 1554704, 18021224, 4553030, 793184, 8725559, 8781017, 12739169. Closed in the default model.
- HCO3- [cytosol] + LTD4 [extracellular] + S-glutathionyl-2-4-dinitrobenzene [cytosol] -> HCO3- [extracellular] + LTD4 [cytosol] + S-glutathionyl-2-4-dinitrobenzene [extracellular]. MAR06140, encoded by SLCO1B1. PMID 14579113, 11076396. Closed in the default model.
- LTD4 [cytosol] <-> LTD4 [endoplasmic reticulum]. MAR08553, no gene assigned.
- HCO3- [cytosol] + LTD4 [extracellular] + S-glutathionyl-ethacrynic acid [cytosol] -> HCO3- [extracellular] + LTD4 [cytosol] + S-glutathionyl-ethacrynic acid [extracellular]. MAR06141, encoded by SLCO1B1. PMID 14579113, 11076396. Closed in the default model.
- GSH [cytosol] + HCO3- [cytosol] + LTD4 [extracellular] -> GSH [extracellular] + HCO3- [extracellular] + LTD4 [cytosol]. MAR06219, encoded by SLCO2A1. PMID 11076394, 11076396, 14579113. Closed in the default model.
- malate [cytosol] + Pi [mitochondria] -> malate [mitochondria] + Pi [cytosol]. MAR04865, encoded by SLC25A10. PMID 14598172, 10585886, 4424886, 4441366, 5099217, 8329439. Closed in the default model.
- malate [cytosol] + sulfite [mitochondria] -> malate [mitochondria] + sulfite [cytosol]. MAR04868, encoded by SLC25A10. PMID 14598172, 10585886, 4424886, 4441366, 5099217, 8329439. Closed in the default model.
- malate [cytosol] + thiosulfate [mitochondria] -> malate [mitochondria] + thiosulfate [cytosol]. MAR06522, encoded by SLC25A10. Closed in the default model.
- malate [extracellular] <-> malate [cytosol]. Transport of L-Malate, no gene assigned.
- fumarate [cytosol] + succinate [mitochondria] -> fumarate [mitochondria] + succinate [cytosol]. MAR04854, encoded by SLC25A10. PMID 14598172, 17173541, 18406340, 10585886, 4424886, 4441366, 5099217, 8329439. Closed in the default model.
- Pi [mitochondria] + succinate [cytosol] -> Pi [cytosol] + succinate [mitochondria]. MAR04862, encoded by SLC25A10. PMID 14598172, 10585886, 4424886, 4441366, 5099217, 8329439. Closed in the default model.
- succinate [cytosol] + sulfate [mitochondria] -> succinate [mitochondria] + sulfate [cytosol]. MAR04863, encoded by SLC25A10. PMID 14598172, 10585886, 4424886, 4441366, 5099217, 8329439. Closed in the default model.
- succinate [cytosol] + sulfite [mitochondria] -> succinate [mitochondria] + sulfite [cytosol]. MAR04864, encoded by SLC25A10. PMID 14598172, 10585886, 4424886, 4441366, 5099217, 8329439. Closed in the default model.
- succinate [cytosol] <-> succinate [peroxisome]. MAR06987, no gene assigned.
- 2-aminoadipate 6-semialdehyde [cytosol] + L-2-aminoadipate [mitochondria] <-> 2-aminoadipate 6-semialdehyde [mitochondria] + L-2-aminoadipate [cytosol]. MAR04738, no gene assigned.
- L-2-aminoadipate [extracellular] <-> L-2-aminoadipate [cytosol]. Transport of L-2-Aminoadipate, no gene assigned.
- (R)-3-hydroxybutanoate [cytosol] + retinoate [extracellular] -> (R)-3-hydroxybutanoate [extracellular] + retinoate [cytosol]. MAR06053, encoded by SLC16A8 or SLC16A6 or SLC16A7 or SLC16A3 or SLC16A1 or SLC16A4 or SLC16A5. PMID 12739169. Closed in the default model.
- acetoacetate [cytosol] + H+ [cytosol] -> acetoacetate [mitochondria] + H+ [mitochondria]. MAR04977, encoded by SLC16A1. PMID 12739169, 18305372. Closed in the default model.
- acetoacetate [cytosol] <-> acetoacetate [peroxisome]. Acetoacetate Intracellular Transport Unknown Mechanism (EC 2.3.1.16), no gene assigned.
- acetate [cytosol] <-> acetate [mitochondria]. MAR05292, encoded by SLC16A12 or SLC16A9 or SLC16A13. PMID 11004451, 911815.
- acetate [peroxisome] <-> acetate [cytosol]. MAR09679, no gene assigned.
- acetate [cytosol] <-> acetate [Golgi apparatus]. MAR08496, encoded by SLC16A12 or SLC16A9 or SLC16A13.
- acetate [cytosol] + H+ [cytosol] -> acetate [mitochondria] + H+ [mitochondria]. Acetate Mitochondrial Transport via Proton Symport (EC 2.1.1.4), no gene assigned. PMID 10198029, 15755952. Closed in the default model.
- (R)-3-hydroxybutanoate [cytosol] + H+ [cytosol] -> (R)-3-hydroxybutanoate [mitochondria] + H+ [mitochondria]. MAR05016, encoded by SLC16A1. PMID 12739169, 18305372. Closed in the default model.
- (R)-3-hydroxybutanoate [mitochondria] + H+ [inner mitochondria] -> (R)-3-hydroxybutanoate [cytosol] + H+ [mitochondria]. MAR05015, no gene assigned.
- ATP [cytosol] + GSH [cytosol] + H2O [cytosol] -> ADP [cytosol] + GSH [extracellular] + H+ [cytosol] + Pi [cytosol]. MAR05442, encoded by ABCC5.
- GSH [cytosol] + HCO3- [cytosol] + prostaglandin F2alpha [extracellular] -> GSH [extracellular] + HCO3- [extracellular] + prostaglandin F2alpha [cytosol]. MAR06236, encoded by SLCO2A1. PMID 11076394, 11076396, 14579113. Closed in the default model.
- GSH [cytosol] + Pi [mitochondria] -> GSH [mitochondria] + Pi [cytosol]. MAR04940, encoded by SLC25A10. PMID 15845418, 16600197, 9639574. Closed in the default model.
- GSH [cytosol] -> GSH [peroxisome]. MAR09014, no gene assigned.
- GSH [cytosol] <-> GSH [endoplasmic reticulum]. MAR01035, no gene assigned.
- GSH [cytosol] -> GSH [extracellular]. Utilized Transport (EC 1.8.1.9), no gene assigned. PMID 15845416. Closed in the default model.
- cholate [extracellular] + 2 Na+ [extracellular] -> cholate [cytosol] + 2 Na+ [cytosol]. MAR08660, encoded by SLC10A1 or SLC10A2. Closed in the default model.
- cholate [mitochondria] -> cholate [cytosol]. MAR01666 (EC 6.2.1.7), encoded by SLC27A5 or SLC27A2. PMID 12543708.
- 5beta-cholestane-3alpha,7alpha-diol [cytosol] -> 5beta-cholestane-3alpha,7alpha-diol [mitochondria]. MAR01679, no gene assigned. PMID 12543708. Closed in the default model.
- 3alpha,7alpha-dihydroxy-5beta-cholestanate [cytosol] -> 3alpha,7alpha-dihydroxy-5beta-cholestanate [mitochondria]. MAR01694 (EC 2.3.1.176, 2.3.1.16), encoded by ACAA1 or HADHB or MYO5B or ACAA2. PMID 12543708. Closed in the default model.
- 3alpha,7alpha-dihydroxy-5beta-cholestanate [mitochondria] -> 3alpha,7alpha-dihydroxy-5beta-cholestanate [peroxisome]. Lipid, Flip-Flop Intracellular Transport (EC 4.1.1.34), no gene assigned. PMID 12840657. Closed in the default model.
- 3alpha,7alpha-dihydroxy-5beta-cholestanate [cytosol] -> 3alpha,7alpha-dihydroxy-5beta-cholestanate [endoplasmic reticulum]. MAR01695, no gene assigned. PMID 12543708. Closed in the default model.
- 3alpha,7alpha-dihydroxy-5beta-cholestanate [cytosol] + ATP [cytosol] + H2O [cytosol] -> 3alpha,7alpha-dihydroxy-5beta-cholestanate [peroxisome] + ADP [cytosol] + H+ [cytosol] + Pi [cytosol]. MAR01696, encoded by ABCD3. PMID 17173541.
- 25(R)DHCA-CoA [cytosol] <-> 25(R)DHCA-CoA [peroxisome]. MAR01701, no gene assigned. PMID 12543708.
- 25(R)DHCA-CoA [endoplasmic reticulum] + 2 ATP [endoplasmic reticulum] + 2 H2O [endoplasmic reticulum] -> 25(R)DHCA-CoA [peroxisome] + 2 ADP [endoplasmic reticulum] + 2 H+ [endoplasmic reticulum] + 2 Pi [endoplasmic reticulum]. MAR01702, no gene assigned. PMID 12543708, 17034878. Closed in the default model.
- chenodeoxycholoyl-CoA [cytosol] <-> chenodeoxycholoyl-CoA [peroxisome]. MAR01717, no gene assigned. PMID 10884298, 6469982.
- chenodeoxycholoyl-CoA [cytosol] -> chenodeoxycholoyl-CoA [endoplasmic reticulum]. MAR01725, no gene assigned. PMID 10884298, 6469982. Closed in the default model.
- 5beta-cholestan-3alpha,7alpha,12alpha,24(S)-tetrol [cytosol] -> 5beta-cholestan-3alpha,7alpha,12alpha,24(S)-tetrol [mitochondria]. MAR01744, no gene assigned. PMID 12543708. Closed in the default model.
- 5beta-cholestan-3alpha,7alpha,24(S)-triol [cytosol] -> 5beta-cholestan-3alpha,7alpha,24(S)-triol [mitochondria]. MAR01745, no gene assigned. PMID 12543708.
- tetraHCA [mitochondria] -> tetraHCA [cytosol]. MAR01752, no gene assigned. PMID 12543708. Closed in the default model.
- 3,7,24THCA [mitochondria] -> 3,7,24THCA [cytosol]. MAR01753, no gene assigned. PMID 12543708.
- 25(R)TetraHCA-CoA [cytosol] -> 25(R)TetraHCA-CoA [peroxisome]. MAR01758, no gene assigned. PMID 12543708. Closed in the default model.
- 3,7,24THCA-CoA [cytosol] -> 3,7,24THCA-CoA [peroxisome]. MAR01759, no gene assigned. PMID 12543708.
- 27-hydroxycholesterol [cytosol] -> 27-hydroxycholesterol [mitochondria]. MAR01764, no gene assigned. Closed in the default model.
- 5beta-cholestane-3alpha,7alpha,12alpha,26-tetrol [cytosol] -> 5beta-cholestane-3alpha,7alpha,12alpha,26-tetrol [mitochondria]. MAR01772, no gene assigned. PMID 12543708. Closed in the default model.
- 5beta-cholestane-3alpha,7alpha,26-triol [cytosol] -> 5beta-cholestane-3alpha,7alpha,26-triol [mitochondria]. MAR01774, no gene assigned. PMID 12543708. Closed in the default model.
- chenodiol [cytosol] -> chenodiol [endoplasmic reticulum]. MAR01854, no gene assigned. PMID 15975683. Closed in the default model.
- 2 ATP [peroxisome] + 2 H2O [peroxisome] + taurocholate [peroxisome] -> 2 ADP [peroxisome] + 2 H+ [peroxisome] + 2 Pi [peroxisome] + taurocholate [extracellular]. MAR01857, no gene assigned. PMID 12663868, 14716480, 15209530, 15297262, 1599411, 17416343, 9068608. Closed in the default model.
- Na+ [extracellular] + taurocholate [extracellular] -> Na+ [cytosol] + taurocholate [cytosol]. MAR01855, encoded by SLC10A1. PMID 6469982. Closed in the default model.
- taurocholate [extracellular] -> taurocholate [cytosol]. Bile Acid Intracellular Transport (EC 6.2.1.5), no gene assigned. Closed in the default model.
- ATP [cytosol] + H2O [cytosol] + taurocholate [extracellular] -> ADP [cytosol] + H+ [cytosol] + Pi [cytosol] + taurocholate [cytosol]. Bile Acid Transport by ABCa8, encoded by ABCA8. Closed in the default model.
- 2 ATP [peroxisome] + 2 H2O [peroxisome] + taurochenodeoxycholate [peroxisome] -> 2 ADP [peroxisome] + 2 H+ [peroxisome] + 2 Pi [peroxisome] + taurochenodeoxycholate [extracellular]. MAR01861, no gene assigned. PMID 15297262, 17416343. Closed in the default model.
- taurochenodeoxycholate [extracellular] -> taurochenodeoxycholate [cytosol]. Bile Acid Intracellular Transport (EC 4.2.1.17), no gene assigned. Closed in the default model.
- NADH [mitochondria] + NADP+ [mitochondria] + H+ [inner mitochondria] -> H+ [mitochondria] + NAD+ [mitochondria] + NADPH [mitochondria]. MAR04271 (EC 1.6.1.1, 1.6.1.2), encoded by NNT. PMID 10216162, 12223207.
- 1-acylglycerol-chylomicron pool [extracellular] -> 1-acylglycerol-chylomicron pool [cytosol]. MAR00004, no gene assigned.
- NEFA blood pool in -> 0.0048 (10Z)-heptadecenoic acid + 0.0016 (11Z,14Z)-eicosadienoic acid + 0.0016 (11Z,14Z,17Z)-eicosatrienoic acid + 0.0001 (13Z)-eicosenoic acid + 0.0001 (13Z)-octadecenoic acid + 0.0001 (13Z,16Z)-docosadienoic acid + 0.0001 (4Z,7Z,10Z,13Z,16Z)-DPA + 0.0001 (6Z,9Z)-octadecadienoic acid + 0.0001 (6Z,9Z,12Z,15Z,18Z)-TPA + 0.0001 (6Z,9Z,12Z,15Z,18Z,21Z)-THA + 0.0001 (7Z)-octadecenoic acid + 0.0001 (7Z)-tetradecenoic acid + 0.0001 (9E)-tetradecenoic acid + 0.0001 (9Z,12Z,15Z,18Z)-TTA + 0.0001 (9Z,12Z,15Z,18Z,21Z)-TPA + 0.0001 10,13,16,19-docosatetraenoic acid + 0.0001 10,13,16-docosatriynoic acid + 0.0001 12,15,18,21-tetracosatetraenoic acid + 0.0001 13,16,19-docosatrienoic acid + 0.0001 7-palmitoleic acid + 0.0001 8,11-eicosadienoic acid + 0.0001 9-eicosenoic acid + 0.0001 9-heptadecylenic acid + 0.0017 adrenic acid + 0.0137 arachidonate + 0.0007 behenic acid + 0.0005 cerotic acid + 0.0001 cis-cetoleic acid + 0.0002 cis-erucic acid + 0.0001 cis-gondoic acid + 0.0001 cis-vaccenic acid + 0.0046 DHA + 0.0025 dihomo-gamma-linolenate + 0.0019 DPA + 0.0011 eicosanoate + 0.0001 elaidate + 0.002 EPA + 0.0048 gamma-linolenate + 0.0001 henicosanoic acid + 0.0034 lauric acid + 0.0012 lignocerate + 0.071 linoleate + 0.0005 linolenate + 0.0056 margaric acid + 0.0005 mead acid + 0.0283 myristic acid + 0.0003 nervonic acid + 0.0001 nonadecylic acid + 0.3746 oleate + 0.0001 omega-3-arachidonic acid + 0.2949 palmitate + 0.0686 palmitolate + 0.003 pentadecylic acid + 0.0001 physeteric acid + 0.1031 stearate + 0.0001 stearidonic acid + 0.0002 tricosanoic acid + 0.0001 tridecylic acid + 0.0001 ximenic acid in the extracellular. MAR00015, no gene assigned. Closed in the default model.
- (10Z)-heptadecenoic acid [extracellular] -> (10Z)-heptadecenoic acid [cytosol]. MAR00240, encoded by SLC27A6 or FABP3 or SLC27A1 or CD36 or SLC27A3 or FABP2 or FABP1 or FABP7 or FABP5 or SLC27A4 or FABP6 or FABP4 or FABP12 or FABP9.
- (10Z)-heptadecenoic acid [cytosol] + ATP [cytosol] + H2O [cytosol] -> (10Z)-heptadecenoic acid [extracellular] + ADP [cytosol] + H+ [cytosol] + Pi [cytosol]. MAR00243, encoded by ABCA1.
- (11Z,14Z)-eicosadienoic acid [extracellular] -> (11Z,14Z)-eicosadienoic acid [cytosol]. MAR00428, encoded by SLC27A6 or FABP3 or SLC27A1 or CD36 or SLC27A3 or FABP2 or FABP1 or FABP7 or FABP5 or SLC27A4 or FABP6 or FABP4 or FABP12 or FABP9.
- (11Z,14Z)-eicosadienoic acid [cytosol] + ATP [cytosol] + H2O [cytosol] -> (11Z,14Z)-eicosadienoic acid [extracellular] + ADP [cytosol] + H+ [cytosol] + Pi [cytosol]. MAR00431, encoded by ABCA1.
- (11Z,14Z,17Z)-eicosatrienoic acid [extracellular] -> (11Z,14Z,17Z)-eicosatrienoic acid [cytosol]. MAR00380, encoded by SLC27A6 or FABP3 or SLC27A1 or CD36 or SLC27A3 or FABP2 or FABP1 or FABP7 or FABP5 or SLC27A4 or FABP6 or FABP4 or FABP12 or FABP9.
- (11Z,14Z,17Z)-eicosatrienoic acid [cytosol] + ATP [cytosol] + H2O [cytosol] -> (11Z,14Z,17Z)-eicosatrienoic acid [extracellular] + ADP [cytosol] + H+ [cytosol] + Pi [cytosol]. MAR00383, encoded by ABCA1.
- (13Z)-eicosenoic acid [extracellular] -> (13Z)-eicosenoic acid [cytosol]. MAR00288, encoded by SLC27A6 or FABP3 or SLC27A1 or CD36 or SLC27A3 or FABP2 or FABP1 or FABP7 or FABP5 or SLC27A4 or FABP6 or FABP4 or FABP12 or FABP9.
- (13Z)-eicosenoic acid [cytosol] + ATP [cytosol] + H2O [cytosol] -> (13Z)-eicosenoic acid [extracellular] + ADP [cytosol] + H+ [cytosol] + Pi [cytosol]. MAR00291, encoded by ABCA1.
- (13Z)-octadecenoic acid [extracellular] -> (13Z)-octadecenoic acid [cytosol]. MAR00254, encoded by SLC27A6 or FABP3 or SLC27A1 or CD36 or SLC27A3 or FABP2 or FABP1 or FABP7 or FABP5 or SLC27A4 or FABP6 or FABP4 or FABP12 or FABP9. Closed in the default model.
- (13Z)-octadecenoic acid [cytosol] + ATP [cytosol] + H2O [cytosol] -> (13Z)-octadecenoic acid [extracellular] + ADP [cytosol] + H+ [cytosol] + Pi [cytosol]. MAR00257, encoded by ABCA1.
- (13Z,16Z)-docosadienoic acid [extracellular] -> (13Z,16Z)-docosadienoic acid [cytosol]. MAR00432, encoded by SLC27A6 or FABP3 or SLC27A1 or CD36 or SLC27A3 or FABP2 or FABP1 or FABP7 or FABP5 or SLC27A4 or FABP6 or FABP4 or FABP12 or FABP9.
- (13Z,16Z)-docosadienoic acid [cytosol] + ATP [cytosol] + H2O [cytosol] -> (13Z,16Z)-docosadienoic acid [extracellular] + ADP [cytosol] + H+ [cytosol] + Pi [cytosol]. MAR00435, encoded by ABCA1.
- (4Z,7Z,10Z,13Z,16Z)-DPA [extracellular] -> (4Z,7Z,10Z,13Z,16Z)-DPA [cytosol]. MAR00424, encoded by SLC27A6 or FABP3 or SLC27A1 or CD36 or SLC27A3 or FABP2 or FABP1 or FABP7 or FABP5 or SLC27A4 or FABP6 or FABP4 or FABP12 or FABP9.
- (4Z,7Z,10Z,13Z,16Z)-DPA [cytosol] + ATP [cytosol] + H2O [cytosol] -> (4Z,7Z,10Z,13Z,16Z)-DPA [extracellular] + ADP [cytosol] + H+ [cytosol] + Pi [cytosol]. MAR00427, encoded by ABCA1.
- (6Z,9Z)-octadecadienoic acid [extracellular] -> (6Z,9Z)-octadecadienoic acid [cytosol]. MAR00274, encoded by SLC27A6 or FABP3 or SLC27A1 or CD36 or SLC27A3 or FABP2 or FABP1 or FABP7 or FABP5 or SLC27A4 or FABP6 or FABP4 or FABP12 or FABP9.
- (6Z,9Z)-octadecadienoic acid [cytosol] + ATP [cytosol] + H2O [cytosol] -> (6Z,9Z)-octadecadienoic acid [extracellular] + ADP [cytosol] + H+ [cytosol] + Pi [cytosol]. MAR00277, encoded by ABCA1.
- (6Z,9Z,12Z,15Z,18Z)-TPA [extracellular] -> (6Z,9Z,12Z,15Z,18Z)-TPA [cytosol]. MAR00420, encoded by SLC27A6 or FABP3 or SLC27A1 or CD36 or SLC27A3 or FABP2 or FABP1 or FABP7 or FABP5 or SLC27A4 or FABP6 or FABP4 or FABP12 or FABP9.
- (6Z,9Z,12Z,15Z,18Z)-TPA [cytosol] + ATP [cytosol] + H2O [cytosol] -> (6Z,9Z,12Z,15Z,18Z)-TPA [extracellular] + ADP [cytosol] + H+ [cytosol] + Pi [cytosol]. MAR00423, encoded by ABCA1.
- (6Z,9Z,12Z,15Z,18Z,21Z)-THA [extracellular] -> (6Z,9Z,12Z,15Z,18Z,21Z)-THA [cytosol]. MAR00372, encoded by SLC27A6 or FABP3 or SLC27A1 or CD36 or SLC27A3 or FABP2 or FABP1 or FABP7 or FABP5 or SLC27A4 or FABP6 or FABP4 or FABP12 or FABP9.
- (6Z,9Z,12Z,15Z,18Z,21Z)-THA [cytosol] + ATP [cytosol] + H2O [cytosol] -> (6Z,9Z,12Z,15Z,18Z,21Z)-THA [extracellular] + ADP [cytosol] + H+ [cytosol] + Pi [cytosol]. MAR00375, encoded by ABCA1.
- (7Z)-octadecenoic acid [extracellular] -> (7Z)-octadecenoic acid [cytosol]. MAR00270, encoded by SLC27A6 or FABP3 or SLC27A1 or CD36 or SLC27A3 or FABP2 or FABP1 or FABP7 or FABP5 or SLC27A4 or FABP6 or FABP4 or FABP12 or FABP9. Closed in the default model.
- (7Z)-octadecenoic acid [cytosol] + ATP [cytosol] + H2O [cytosol] -> (7Z)-octadecenoic acid [extracellular] + ADP [cytosol] + H+ [cytosol] + Pi [cytosol]. MAR00273, encoded by ABCA1.
- (7Z)-tetradecenoic acid [extracellular] -> (7Z)-tetradecenoic acid [cytosol]. MAR00203, encoded by SLC27A6 or FABP3 or SLC27A1 or CD36 or SLC27A3 or FABP2 or FABP1 or FABP7 or FABP5 or SLC27A4 or FABP6 or FABP4 or FABP12 or FABP9.
- (7Z)-tetradecenoic acid [cytosol] + ATP [cytosol] + H2O [cytosol] -> (7Z)-tetradecenoic acid [extracellular] + ADP [cytosol] + H+ [cytosol] + Pi [cytosol]. MAR00207, encoded by ABCA1.
- (9E)-tetradecenoic acid [extracellular] -> (9E)-tetradecenoic acid [cytosol]. MAR00199, encoded by SLC27A6 or FABP3 or SLC27A1 or CD36 or SLC27A3 or FABP2 or FABP1 or FABP7 or FABP5 or SLC27A4 or FABP6 or FABP4 or FABP12 or FABP9. Closed in the default model.
- (9E)-tetradecenoic acid [cytosol] + ATP [cytosol] + H2O [cytosol] -> (9E)-tetradecenoic acid [extracellular] + ADP [cytosol] + H+ [cytosol] + Pi [cytosol]. MAR00202, encoded by ABCA1.
- (9Z,12Z,15Z,18Z)-TTA [extracellular] -> (9Z,12Z,15Z,18Z)-TTA [cytosol]. MAR00416, encoded by SLC27A6 or FABP3 or SLC27A1 or CD36 or SLC27A3 or FABP2 or FABP1 or FABP7 or FABP5 or SLC27A4 or FABP6 or FABP4 or FABP12 or FABP9.
- (9Z,12Z,15Z,18Z)-TTA [cytosol] + ATP [cytosol] + H2O [cytosol] -> (9Z,12Z,15Z,18Z)-TTA [extracellular] + ADP [cytosol] + H+ [cytosol] + Pi [cytosol]. MAR00419, encoded by ABCA1.
- (9Z,12Z,15Z,18Z,21Z)-TPA [extracellular] -> (9Z,12Z,15Z,18Z,21Z)-TPA [cytosol]. MAR00368, encoded by SLC27A6 or FABP3 or SLC27A1 or CD36 or SLC27A3 or FABP2 or FABP1 or FABP7 or FABP5 or SLC27A4 or FABP6 or FABP4 or FABP12 or FABP9.
- (9Z,12Z,15Z,18Z,21Z)-TPA [cytosol] + ATP [cytosol] + H2O [cytosol] -> (9Z,12Z,15Z,18Z,21Z)-TPA [extracellular] + ADP [cytosol] + H+ [cytosol] + Pi [cytosol]. MAR00371, encoded by ABCA1.
- 10,13,16,19-docosatetraenoic acid [extracellular] -> 10,13,16,19-docosatetraenoic acid [cytosol]. MAR00388, encoded by SLC27A6 or FABP3 or SLC27A1 or CD36 or SLC27A3 or FABP2 or FABP1 or FABP7 or FABP5 or SLC27A4 or FABP6 or FABP4 or FABP12 or FABP9.
- 10,13,16,19-docosatetraenoic acid [cytosol] + ATP [cytosol] + H2O [cytosol] -> 10,13,16,19-docosatetraenoic acid [extracellular] + ADP [cytosol] + H+ [cytosol] + Pi [cytosol]. MAR00391, encoded by ABCA1.
- 10,13,16-docosatriynoic acid [extracellular] -> 10,13,16-docosatriynoic acid [cytosol]. MAR00436, encoded by SLC27A6 or FABP3 or SLC27A1 or CD36 or SLC27A3 or FABP2 or FABP1 or FABP7 or FABP5 or SLC27A4 or FABP6 or FABP4 or FABP12 or FABP9.
- 10,13,16-docosatriynoic acid [cytosol] + ATP [cytosol] + H2O [cytosol] -> 10,13,16-docosatriynoic acid [extracellular] + ADP [cytosol] + H+ [cytosol] + Pi [cytosol]. MAR00439, encoded by ABCA1.
- 12,15,18,21-tetracosatetraenoic acid [extracellular] -> 12,15,18,21-tetracosatetraenoic acid [cytosol]. MAR00392, encoded by SLC27A6 or FABP3 or SLC27A1 or CD36 or SLC27A3 or FABP2 or FABP1 or FABP7 or FABP5 or SLC27A4 or FABP6 or FABP4 or FABP12 or FABP9.
- 12,15,18,21-tetracosatetraenoic acid [cytosol] + ATP [cytosol] + H2O [cytosol] -> 12,15,18,21-tetracosatetraenoic acid [extracellular] + ADP [cytosol] + H+ [cytosol] + Pi [cytosol]. MAR00395, encoded by ABCA1.
- 13,16,19-docosatrienoic acid [extracellular] -> 13,16,19-docosatrienoic acid [cytosol]. MAR00384, encoded by SLC27A6 or FABP3 or SLC27A1 or CD36 or SLC27A3 or FABP2 or FABP1 or FABP7 or FABP5 or SLC27A4 or FABP6 or FABP4 or FABP12 or FABP9.
- 13,16,19-docosatrienoic acid [cytosol] + ATP [cytosol] + H2O [cytosol] -> 13,16,19-docosatrienoic acid [extracellular] + ADP [cytosol] + H+ [cytosol] + Pi [cytosol]. MAR00387, encoded by ABCA1.
- 7-palmitoleic acid [extracellular] -> 7-palmitoleic acid [cytosol]. MAR00232, encoded by SLC27A6 or FABP3 or SLC27A1 or CD36 or SLC27A3 or FABP2 or FABP1 or FABP7 or FABP5 or SLC27A4 or FABP6 or FABP4 or FABP12 or FABP9. Closed in the default model.
- 7-palmitoleic acid [cytosol] + ATP [cytosol] + H2O [cytosol] -> 7-palmitoleic acid [extracellular] + ADP [cytosol] + H+ [cytosol] + Pi [cytosol]. MAR00235, encoded by ABCA1.
- 8,11-eicosadienoic acid [extracellular] -> 8,11-eicosadienoic acid [cytosol]. MAR00300, encoded by SLC27A6 or FABP3 or SLC27A1 or CD36 or SLC27A3 or FABP2 or FABP1 or FABP7 or FABP5 or SLC27A4 or FABP6 or FABP4 or FABP12 or FABP9.
- 8,11-eicosadienoic acid [cytosol] + ATP [cytosol] + H2O [cytosol] -> 8,11-eicosadienoic acid [extracellular] + ADP [cytosol] + H+ [cytosol] + Pi [cytosol]. MAR00303, encoded by ABCA1.
- 9-eicosenoic acid [extracellular] -> 9-eicosenoic acid [cytosol]. MAR00296, encoded by SLC27A6 or FABP3 or SLC27A1 or CD36 or SLC27A3 or FABP2 or FABP1 or FABP7 or FABP5 or SLC27A4 or FABP6 or FABP4 or FABP12 or FABP9.
- 9-eicosenoic acid [cytosol] + ATP [cytosol] + H2O [cytosol] -> 9-eicosenoic acid [extracellular] + ADP [cytosol] + H+ [cytosol] + Pi [cytosol]. MAR00299, encoded by ABCA1.
- 9-heptadecylenic acid [extracellular] -> 9-heptadecylenic acid [cytosol]. MAR00244, encoded by SLC27A6 or FABP3 or SLC27A1 or CD36 or SLC27A3 or FABP2 or FABP1 or FABP7 or FABP5 or SLC27A4 or FABP6 or FABP4 or FABP12 or FABP9.
- 9-heptadecylenic acid [cytosol] + ATP [cytosol] + H2O [cytosol] -> 9-heptadecylenic acid [extracellular] + ADP [cytosol] + H+ [cytosol] + Pi [cytosol]. MAR00247, encoded by ABCA1.
- adrenic acid [extracellular] -> adrenic acid [cytosol]. MAR00412, encoded by SLC27A6 or FABP3 or SLC27A1 or CD36 or SLC27A3 or FABP2 or FABP1 or FABP7 or FABP5 or SLC27A4 or FABP6 or FABP4 or FABP12 or FABP9. Closed in the default model.
- adrenic acid [cytosol] + ATP [cytosol] + H2O [cytosol] -> ADP [cytosol] + adrenic acid [extracellular] + H+ [cytosol] + Pi [cytosol]. MAR00415, encoded by ABCA1.
- adrenic acid [extracellular] + Na+ [extracellular] -> adrenic acid [cytosol] + Na+ [cytosol]. MAR08944 (EC 6.2.1.-), encoded by SLC27A6 or SLC27A1 or SLC27A3 or SLC27A4.
- behenic acid [extracellular] -> behenic acid [cytosol]. MAR00312, encoded by SLC27A6 or FABP3 or SLC27A1 or CD36 or SLC27A3 or FABP2 or FABP1 or FABP7 or FABP5 or SLC27A4 or FABP6 or FABP4 or FABP12 or FABP9.
- ATP [cytosol] + behenic acid [cytosol] + H2O [cytosol] -> ADP [cytosol] + behenic acid [extracellular] + H+ [cytosol] + Pi [cytosol]. MAR00317, encoded by ABCA1.
- cerotic acid [extracellular] -> cerotic acid [cytosol]. MAR00340, encoded by SLC27A6 or FABP3 or SLC27A1 or CD36 or SLC27A3 or FABP2 or FABP1 or FABP7 or FABP5 or SLC27A4 or FABP6 or FABP4 or FABP12 or FABP9.
- ATP [cytosol] + cerotic acid [cytosol] + H2O [cytosol] -> ADP [cytosol] + cerotic acid [extracellular] + H+ [cytosol] + Pi [cytosol]. MAR00343, encoded by ABCA1.
- cis-cetoleic acid [extracellular] -> cis-cetoleic acid [cytosol]. MAR00322, encoded by SLC27A6 or FABP3 or SLC27A1 or CD36 or SLC27A3 or FABP2 or FABP1 or FABP7 or FABP5 or SLC27A4 or FABP6 or FABP4 or FABP12 or FABP9.
- ATP [cytosol] + cis-cetoleic acid [cytosol] + H2O [cytosol] -> ADP [cytosol] + cis-cetoleic acid [extracellular] + H+ [cytosol] + Pi [cytosol]. MAR00325, encoded by ABCA1.
- cis-erucic acid [extracellular] -> cis-erucic acid [cytosol]. MAR00318, encoded by SLC27A6 or FABP3 or SLC27A1 or CD36 or SLC27A3 or FABP2 or FABP1 or FABP7 or FABP5 or SLC27A4 or FABP6 or FABP4 or FABP12 or FABP9.
- ATP [cytosol] + cis-erucic acid [cytosol] + H2O [cytosol] -> ADP [cytosol] + cis-erucic acid [extracellular] + H+ [cytosol] + Pi [cytosol]. MAR00321, encoded by ABCA1.
- cis-gondoic acid [extracellular] -> cis-gondoic acid [cytosol]. MAR00292, encoded by SLC27A6 or FABP3 or SLC27A1 or CD36 or SLC27A3 or FABP2 or FABP1 or FABP7 or FABP5 or SLC27A4 or FABP6 or FABP4 or FABP12 or FABP9.
- ATP [cytosol] + cis-gondoic acid [cytosol] + H2O [cytosol] -> ADP [cytosol] + cis-gondoic acid [extracellular] + H+ [cytosol] + Pi [cytosol]. MAR00295, encoded by ABCA1.
- ATP [cytosol] + cis-gondoic acid [extracellular] + H2O [cytosol] -> ADP [cytosol] + cis-gondoic acid [cytosol] + H+ [cytosol] + Pi [cytosol]. Transport of 11-Cis-Eicosenoate, Active, encoded by SLC27A5 or SLC27A6 or SLC27A1 or SLC27A2 or SLC27A3 or SLC27A4. PMID 16868315, 17901542, 16357361, 17495600. Closed in the default model.
- cis-vaccenic acid [extracellular] -> cis-vaccenic acid [cytosol]. MAR00258, encoded by SLC27A6 or FABP3 or SLC27A1 or CD36 or SLC27A3 or FABP2 or FABP1 or FABP7 or FABP5 or SLC27A4 or FABP6 or FABP4 or FABP12 or FABP9.
- ATP [cytosol] + cis-vaccenic acid [cytosol] + H2O [cytosol] -> ADP [cytosol] + cis-vaccenic acid [extracellular] + H+ [cytosol] + Pi [cytosol]. MAR00261, encoded by ABCA1.
- DHA [extracellular] -> DHA [cytosol]. MAR00376, encoded by SLC27A6 or FABP3 or SLC27A1 or CD36 or SLC27A3 or FABP2 or FABP1 or FABP7 or FABP5 or SLC27A4 or FABP6 or FABP4 or FABP12 or FABP9. Closed in the default model.
- ATP [cytosol] + DHA [cytosol] + H2O [cytosol] -> ADP [cytosol] + DHA [extracellular] + H+ [cytosol] + Pi [cytosol]. MAR00379, encoded by ABCA1.
- DHA [extracellular] + Na+ [extracellular] -> DHA [cytosol] + Na+ [cytosol]. MAR08945 (EC 6.2.1.-), encoded by SLC27A6 or SLC27A1 or SLC27A3 or SLC27A4.
- DPA [extracellular] -> DPA [cytosol]. MAR00364, encoded by SLC27A6 or FABP3 or SLC27A1 or CD36 or SLC27A3 or FABP2 or FABP1 or FABP7 or FABP5 or SLC27A4 or FABP6 or FABP4 or FABP12 or FABP9.
- ATP [cytosol] + DPA [cytosol] + H2O [cytosol] -> ADP [cytosol] + DPA [extracellular] + H+ [cytosol] + Pi [cytosol]. MAR00367, encoded by ABCA1.
- eicosanoate [extracellular] -> eicosanoate [cytosol]. MAR00282, encoded by SLC27A6 or FABP3 or SLC27A1 or CD36 or SLC27A3 or FABP2 or FABP1 or FABP7 or FABP5 or SLC27A4 or FABP6 or FABP4 or FABP12 or FABP9. Closed in the default model.
- ATP [cytosol] + eicosanoate [cytosol] + H2O [cytosol] -> ADP [cytosol] + eicosanoate [extracellular] + H+ [cytosol] + Pi [cytosol]. MAR00287, encoded by ABCA1.
- eicosanoate [extracellular] + Na+ [extracellular] -> eicosanoate [cytosol] + Na+ [cytosol]. MAR08942 (EC 6.2.1.-), encoded by SLC27A6 or SLC27A1 or SLC27A3 or SLC27A4.
- ATP [cytosol] + CoA [cytosol] + eicosanoate [extracellular] -> AMP [cytosol] + eicosanoyl-CoA [cytosol] + PPi [cytosol]. Uptake of Arachidate, no gene assigned. PMID 10518211, 20086080, 12856180, 26635907. Closed in the default model.
- eicosanoyl-CoA [cytosol] <-> eicosanoyl-CoA [peroxisome]. Fatty Acid Intracellular Transport, no gene assigned.
- elaidate [extracellular] -> elaidate [cytosol]. MAR00266, encoded by SLC27A6 or FABP3 or SLC27A1 or CD36 or SLC27A3 or FABP2 or FABP1 or FABP7 or FABP5 or SLC27A4 or FABP6 or FABP4 or FABP12 or FABP9. PMID 12856180, 12883891, 11023036, 1554704, 18021224, 4553030, 793184, 8725559, 8781017, 12739169. Closed in the default model.
- ATP [cytosol] + elaidate [cytosol] + H2O [cytosol] -> ADP [cytosol] + elaidate [extracellular] + H+ [cytosol] + Pi [cytosol]. MAR00269, encoded by ABCA1. PMID 16858612.
- EPA [extracellular] -> EPA [cytosol]. MAR00360, encoded by SLC27A6 or FABP3 or SLC27A1 or CD36 or SLC27A3 or FABP2 or FABP1 or FABP7 or FABP5 or SLC27A4 or FABP6 or FABP4 or FABP12 or FABP9.
- ATP [cytosol] + EPA [cytosol] + H2O [cytosol] -> ADP [cytosol] + EPA [extracellular] + H+ [cytosol] + Pi [cytosol]. MAR00363, encoded by ABCA1.
- EPA [cytosol] <-> EPA [peroxisome]. MAR02575, no gene assigned.
- EPA [cytosol] <-> EPA [nucleus]. MAR02564, no gene assigned.
- EPA + H+ + NADPH + O2 -> (18R)-HEPE + H2O + NADP+ in the cytosol. MAR02585 (EC 1.14.99.1), encoded by PTGS2 or PTGS1.
- (18R)-HEPE [cytosol] + ATP [cytosol] + H2O [cytosol] -> ADP [cytosol] + H+ [cytosol] + Pi [cytosol] + (18R)-HEPE [extracellular]. Transport (ATP-Dependent) into Extracellular Space (EC 3.6.3.44), encoded by ABCC1 or ABCC4. PMID 18353444, 23945567.
- EPA [cytosol] <-> EPA [endoplasmic reticulum]. MAR02569, no gene assigned.
- henicosanoic acid [extracellular] -> henicosanoic acid [cytosol]. MAR00308, encoded by SLC27A6 or FABP3 or SLC27A1 or CD36 or SLC27A3 or FABP2 or FABP1 or FABP7 or FABP5 or SLC27A4 or FABP6 or FABP4 or FABP12 or FABP9.
- ATP [cytosol] + H2O [cytosol] + henicosanoic acid [cytosol] -> ADP [cytosol] + H+ [cytosol] + henicosanoic acid [extracellular] + Pi [cytosol]. MAR00311, encoded by ABCA1.
- lauric acid [extracellular] -> lauric acid [cytosol]. MAR00187, encoded by SLC27A6 or FABP3 or SLC27A1 or CD36 or SLC27A3 or FABP2 or FABP1 or FABP7 or FABP5 or SLC27A4 or FABP6 or FABP4 or FABP12 or FABP9. PMID 12856180, 12883891, 11023036, 1554704, 18021224, 4553030, 793184, 8725559, 8781017, 12739169. Closed in the default model.
- ATP [cytosol] + H2O [cytosol] + lauric acid [cytosol] -> ADP [cytosol] + H+ [cytosol] + lauric acid [extracellular] + Pi [cytosol]. MAR00190, encoded by CA12 or CA2 or CA9 or CA14 or CA6 or CA1 or NAE1 or CA3 or ABCA1 or AP1G1 or CA4 or CA7 or CA5B or CA5A or CA8 or CA13. PMID 16858612.
- lignocerate [extracellular] -> lignocerate [cytosol]. MAR00330, encoded by SLC27A6 or FABP3 or SLC27A1 or CD36 or SLC27A3 or FABP2 or FABP1 or FABP7 or FABP5 or SLC27A4 or FABP6 or FABP4 or FABP12 or FABP9. PMID 12856180, 12883891, 11023036, 1554704, 18021224, 4553030, 793184, 8725559, 8781017, 12739169. Closed in the default model.
- ATP [cytosol] + H2O [cytosol] + lignocerate [cytosol] -> ADP [cytosol] + H+ [cytosol] + lignocerate [extracellular] + Pi [cytosol]. MAR00335, encoded by ABCA1. PMID 16858612.
- lignocerate [extracellular] + Na+ [extracellular] -> lignocerate [cytosol] + Na+ [cytosol]. MAR08946 (EC 6.2.1.-), encoded by SLC27A6 or SLC27A1 or SLC27A3 or SLC27A4.
- ATP [cytosol] + CoA [cytosol] + lignocerate [extracellular] -> AMP [cytosol] + PPi [cytosol] + tetracosanoyl-CoA [cytosol]. Lignocerate Transport by FATP, encoded by SLC27A1 or SLC27A2. Closed in the default model.
- tetracosanoyl-CoA [cytosol] <-> tetracosanoyl-CoA [peroxisome]. MAR03019, encoded by ABCD1.
- ATP [cytosol] + H2O [cytosol] + tetracosanoyl-CoA [cytosol] -> ADP [cytosol] + H+ [cytosol] + Pi [cytosol] + tetracosanoyl-CoA [peroxisome]. Transport of Lignocericyl Coenzyme A from Cytosol to Peroxisome., encoded by ABCD1 and ABCD2. PMID 17039367, 11248239, 18854420.
- linoleate [extracellular] -> linoleate [cytosol]. MAR00396, encoded by SLC27A6 or FABP3 or SLC27A1 or CD36 or SLC27A3 or FABP2 or FABP1 or FABP7 or FABP5 or SLC27A4 or FABP6 or FABP4 or FABP12 or FABP9. PMID 12883891, 12856180, 11023036, 1554704, 18021224, 4553030, 793184, 8725559, 8781017, 12739169. Closed in the default model.
- ATP [cytosol] + H2O [cytosol] + linoleate [cytosol] -> ADP [cytosol] + H+ [cytosol] + linoleate [extracellular] + Pi [cytosol]. MAR00399, encoded by ABCA1. PMID 16858612.
- ATP [cytosol] + CoA [cytosol] + linoleate [extracellular] -> AMP [cytosol] + linoleoyl-CoA [cytosol] + PPi [cytosol]. Uptake of Linoleic Acid, encoded by SLC27A4. PMID 10518211, 20086080, 12856180, 26635907.
- ATP [cytosol] + H2O [cytosol] + linoleoyl-CoA [cytosol] -> ADP [cytosol] + H+ [cytosol] + linoleoyl-CoA [peroxisome] + Pi [cytosol]. MAR03013, encoded by IDH3G or PDZD4 or ABCD1 or SLC6A8 or PNCK or DUSP9 or SSR4 or SRPK3 or BCAP31 or PLXNB3 or L1CAM. PMID 18619829.
- linoleoyl-CoA [cytosol] -> linoleoyl-CoA [endoplasmic reticulum]. Transport Reaction (EC 2.3.1.15), no gene assigned. PMID 17466261. Closed in the default model.
- margaric acid [extracellular] -> margaric acid [cytosol]. MAR00236, encoded by SLC27A6 or FABP3 or SLC27A1 or CD36 or SLC27A3 or FABP2 or FABP1 or FABP7 or FABP5 or SLC27A4 or FABP6 or FABP4 or FABP12 or FABP9.
- ATP [cytosol] + H2O [cytosol] + margaric acid [cytosol] -> ADP [cytosol] + H+ [cytosol] + margaric acid [extracellular] + Pi [cytosol]. MAR00239, encoded by ABCA1.
- mead acid [extracellular] -> mead acid [cytosol]. MAR00304, encoded by SLC27A6 or FABP3 or SLC27A1 or CD36 or SLC27A3 or FABP2 or FABP1 or FABP7 or FABP5 or SLC27A4 or FABP6 or FABP4 or FABP12 or FABP9.